# ABC transporters - Glaesserella parasuis KL0318
KEGG pathway hpak02010
Organism: Glaesserella parasuis KL0318 (Prokaryotes > Bacteria > other Gammaproteobacteria > Glaesserella)
Projected from a reference pathway through KEGG orthologs, so not all of it need apply to this organism.
Class: Environmental Information Processing > Membrane transport

[Interactions and regulation (reference wiring, genes placed by orthology)]
* Orthophosphoric monoester is linked to the complex of JT17_03875 [phnC] + JT17_03865 [phnE]/JT17_03870 [phnE] + JT17_03880 [phnD] (relation type not given).
* L-Arginine is linked to the complex of JT17_09650 [artP] + JT17_09640 [artQ] + artM + JT17_09645 [artI] (relation type not given).
* Spermidine/Putrescine is linked to the complex of potA + JT17_11025 [potB] + potC + JT17_03205 [potD]/JT17_05340 [potD] (relation type not given).
* Thiamine is linked to the complex of thiQ + JT17_09750 [thiP] + JT17_08895 [thiB] (relation type not given).
* Fe3+ is linked to the complex of fbpC/JT17_09975 [afuC] + JT17_02600 [afuB]/JT17_09980 [afuB] + JT17_02760 [afuA]/JT17_09985 [afuA] (relation type not given).
* Molybdate is linked to the complex of JT17_10980 [modC] + modB + JT17_06205 [modA] (relation type not given).
* L-Cystine is linked to the complex of JT17_04685 [tcyC] + JT17_04690 [tcyB] + JT17_04695 [tcyA] (relation type not given).
* Lipoprotein is linked to the complex of JT17_06585 [lolD] + JT17_06580 [lolC_E_F]/JT17_11230 [lolC_E_F] (relation type not given).
* Lipopolysaccharide is linked to the complex of JT17_03190 [lptB] + JT17_08415 [lptG] + JT17_08410 [lptF] (relation type not given).
* Heme is linked to the complex of JT17_04555 [ccmA] + JT17_04550 [ccmB] + JT17_04545 [ccmC] (relation type not given).
* Maltose/Maltodextrin is linked to the complex of JT17_02385 [malK] + malG + malF + malE (relation type not given).
* Galactose oligosaccharide/Cyclomaltodextrin/Maltodextrin is linked to JT17_02385 [malK] (relation type not given).
* Mannitol/D-Sorbitol is linked to JT17_02385 [malK] (relation type not given).
* D-Methionine is linked to the complex of metN + JT17_01395 [metI] + metQ (relation type not given).
* Oligopeptide is linked to the complex of JT17_10715 [oppF] + JT17_10710 [oppC] + oppB + JT17_10700 [oppA] (relation type not given).
* Dipeptide/Heme/5-Aminolevulinate is linked to the complex of dppF + dppD + JT17_10425 [dppC] + JT17_10420 [dppB] + JT17_03155 [dppA]/JT17_09100 [dppA]/JT17_10415 [dppA] (relation type not given).
* alpha,alpha-Trehalose/Maltose is linked to JT17_02385 [malK] (relation type not given).
* Phospholipid is linked to the complex of JT17_11295 [mlaF] + JT17_11300 [mlaE] + JT17_11310 [mlaC] + JT17_11305 [mlaD] (relation type not given).
* Zinc cation is linked to the complex of znuC + znuB + znuA (relation type not given).
* Fe2+/Manganese is linked to the complex of JT17_09805 [sitB] + JT17_09815 [sitD] + JT17_09810 [sitC] + JT17_09800 [sitA] (relation type not given).
* Methyl beta-D-galactoside is linked to the complex of JT17_01415 [mglA] + mglC + JT17_01420 [mglB] (relation type not given).
* AI-2/D-Ribose/D-Xylose is linked to the complex of JT17_06740 [rbsA]/JT17_08215 [rbsA] + rbsC/JT17_08220 [rbsC] + JT17_06730 [rbsB]/JT17_08225 [rbsB] (relation type not given).
* Biotin is linked to JT17_07015 [bioY] (relation type not given).
* Biotin is linked to JT17_07015 [bioY] (relation type not given).
* myo-Inositol is linked to the complex of JT17_07265 [inositol transport system ATP-binding protein] + JT17_07260 [inositol transport system permease protein] + JT17_07270 [inositol transport system substrate-binding protein] (relation type not given).

[Genes]
* JT17_06205: molybdate-binding protein [K02020]
* modB (JT17_10975): molybdate ABC transporter permease [K02018]
* JT17_10980: molybdenum ABC transporter ATP-binding protein [K02017; EC 7.3.2.5]
* JT17_02760: hypothetical protein [K02012]
* JT17_09985: iron ABC transporter substrate-binding protein [K02012]
* JT17_02600: iron ABC transporter permease [K02011]
* JT17_09980: iron ABC transporter permease [K02011]
* fbpC (JT17_02595): ferric transporter ATP-binding subunit [K02010; EC 7.2.2.7]
* JT17_09975: ABC transporter [K02010; EC 7.2.2.7]
* JT17_08895: thiamine ABC transporter substrate-binding protein [K02064]
* JT17_09750: thiamine transporter [K02063]
* thiQ (JT17_05255): thiamine ABC transporter ATP-binding protein [K02062; EC 7.6.2.15]
* JT17_03205: spermidine/putrescine ABC transporter substrate-binding protein [K11069]
* JT17_05340: spermidine/putrescine ABC transporter substrate-binding protein [K11069]
* potC (JT17_11020): spermidine/putrescine ABC transporter permease [K11070]
* JT17_11025: spermidine/putrescine ABC transporter permease [K11071]
* potA (JT17_11030): putrescine/spermidine ABC transporter ATPase [K11072; EC 7.6.2.11]
* malE (JT17_02390): sugar ABC transporter substrate-binding protein [K10108]
* malF (JT17_02400): maltose transporter membrane protein [K10109]
* malG (JT17_02405): maltose transporter permease [K10110]
* JT17_02385: maltose/maltodextrin transporter ATP-binding protein [K10111; EC 7.5.2.-]
* JT17_11310: hypothetical protein [K07323]
* JT17_11305: toluene ABC transporter substrate-binding protein [K02067]
* JT17_11300: ABC transporter permease [K02066]
* JT17_11295: ABC transporter ATP-binding protein [K02065]
* JT17_06730: D-ribose transporter subunit RbsB [K10439]
* JT17_08225: LacI family transcriptional regulator [K10439]
* rbsC (JT17_06735): ribose ABC transporter permease [K10440]
* JT17_08220: ribose ABC transporter permease [K10440]
* JT17_06740: sugar ABC transporter ATP-binding protein [K10441; EC 7.5.2.7]
* JT17_08215: D-ribose transporter ATP-binding protein [K10441; EC 7.5.2.7]
* JT17_06745: D-ribose pyranase [K06726; EC 5.4.99.62]
* JT17_01420: sugar ABC transporter substrate-binding protein [K10540]
* mglC (JT17_01410): beta-methylgalactoside transporter permease [K10541]
* JT17_01415: sugar ABC transporter ATP-binding protein [K10542; EC 7.5.2.11]
* JT17_07270: ATPase [K17213]
* JT17_07260: sugar ABC transporter permease [K17214]
* JT17_07265: D-ribose transporter ATP-binding protein [K17215]
* JT17_03880: phosphate ABC transporter substrate-binding protein [K02044]
* JT17_03865: ABC transporter permease [K02042]
* JT17_03870: phosphonate ABC transporter permease [K02042]
* JT17_03875: ABC transporter ATP-binding protein [K02041; EC 7.3.2.2]
* JT17_09645: arginine ABC transporter substrate-binding protein [K09997]
* artM (JT17_09635): arginine transporter permease subunit ArtM [K09998]
* JT17_09640: ABC transporter [K09999]
* JT17_09650: arginine ABC transporter ATP-binding protein [K10000; EC 7.4.2.1]
* JT17_04695: amino acid ABC transporter substrate-binding protein [K02424]
* JT17_04690: cysteine ABC transporter permease [K10009]
* JT17_04685: amino acid ABC transporter ATPase [K10010; EC 7.4.2.1]
* metQ (JT17_01400): DL-methionine transporter substrate-binding subunit [K02073]
* metQ (JT17_01405): DL-methionine transporter substrate-binding subunit [K02073]
* JT17_01395: methionine ABC transporter permease [K02072]
* metN (JT17_01390): DL-methionine transporter ATP-binding subunit [K02071]
* JT17_10700: peptide ABC transporter substrate-binding protein [K15580]
* oppB (JT17_10705): oligopeptide transporter permease [K15581]
* JT17_10710: peptide ABC transporter permease [K15582]
* JT17_10715: microcin ABC transporter ATP-binding protein [K10823, K15583]
* JT17_03155: peptide transporter [K12368]
* JT17_09100: peptide transporter [K12368]
* JT17_10415: peptide transporter [K12368]
* JT17_10420: peptide ABC transporter permease [K12369]
* JT17_10425: peptide transporter [K12370]
* dppD (JT17_10430): peptide ABC transporter ATP-binding protein [K12371]
* dppF (JT17_10435): peptide ABC transporter ATP-binding protein [K12372]
* JT17_09120: peptide ABC transporter substrate-binding protein [K19226]
* JT17_09125: peptide ABC transporter permease [K19227]
* JT17_03975: peptide ABC transporter permease [K19228]
* JT17_03970: peptide ABC transporter ATP-binding protein [K19229]
* JT17_04515: peptide ABC transporter ATP-binding protein [K19230]
* znuA (JT17_10310): zinc ABC transporter substrate-binding protein [K09815]
* znuB (JT17_02660): high-affinity zinc transporter membrane component [K09816]
* znuC (JT17_02665): zinc ABC transporter ATPase [K09817; EC 7.2.2.20]
* JT17_09800: iron-binding protein [K11604]
* JT17_09810: membrane protein [K11605]
* JT17_09815: iron ABC transporter permease [K11606]
* JT17_09805: manganese transporter [K11607]
* JT17_07015: acetyl-COA carboxylase [K03523]
* JT17_06580: outer membrane-specific lipoprotein transporter subunit LolE [K09808]
* JT17_11230: permease [K09808]
* JT17_06585: ABC transporter ATP-binding protein [K09810; EC 7.6.2.-]
* JT17_04540: cytochrome c maturation protein D [K02196]
* JT17_04545: heme ABC transporter permease [K02195]
* JT17_04550: heme ABC transporter permease [K02194]
* JT17_04555: heme ABC transporter ATP-binding protein [K02193; EC 7.6.2.5]
* JT17_08410: lipopolysaccharide ABC transporter permease [K07091]
* JT17_08415: lipopolysaccharide ABC transporter permease [K11720]
* JT17_03190: sugar ABC transporter ATP-binding protein [K06861; EC 7.5.2.5]
* JT17_07650: cell division protein FtsX [K09811]
* JT17_07655: hypothetical protein [K09812]
* JT17_04570: lipid transporter ATP-binding/permease [K11085; EC 7.5.2.6]
* JT17_03310: multidrug ABC transporter ATP-binding protein [K18893]
* JT17_02460: amino acid ABC transporter permease [K16012]
* JT17_02465: cysteine ABC transporter ATP-binding protein [K16013]
